Cysteine and methionine metabolism in Lactobacillus sp. wkB8
Subsystem of Lactobacillus sp. wkB8 (Tjmoutinho/Lactobacillus), a genome-scale metabolic model of Lactobacillus sp. wkB8. It holds 4 reactions and 4 genes.
The model file names no subsystems; reactions are grouped by the subsystem or pathway that their identifiers have in BiGG, VMH, KEGG or MetaCyc, so a group may be only a fragment of its pathway.

reaction | equation | compartment | EC | gene rule | PMID
Methylthioadenosine methylthioribohydrolase | H2O + 5-Methylthioadenosine <=> Adenine + 5-Methylthio-D-ribose | cytosol | 3.2.2.16, 3.2.2.9 | 1545702_._3_._peg_._803 and 1545702_._3_._peg_._803 | -
S-Adenosyl-L-homocysteine homocysteinylribohydrolase | H2O + S-Adenosyl-homocysteine <=> Adenine + S-Ribosylhomocysteine | cytosol | 3.2.2.9 | 1545702_._3_._peg_._803 and 1545702_._3_._peg_._803 | -
ATP:L-methionine S-adenosyltransferase | H2O + ATP + L-Methionine => Phosphate + PPi + S-Adenosyl-L-methionine + H+ | cytosol | 2.5.1.6 | 1545702_._3_._peg_._1205 | -
3-Mercaptolactate:NAD+ oxidoreductase | NAD + 3-Mercaptolactate <=> NADH + H+ + Mercaptopyruvate | cytosol | 1.1.1.27 | 1545702_._3_._peg_._1380 or 1545702_._3_._peg_._970 | -

Genes: 1545702_._3_._peg_._803, 1545702_._3_._peg_._1205, 1545702_._3_._peg_._1380, 1545702_._3_._peg_._970